Arabidopsis (sysbiolux/ISB705MetabolicNetworkModeling): alpha-Linolenic acid metabolism
Organism: Arabidopsis thaliana
19 reactions and 20 genes.
The model file names no subsystems; reactions are grouped by the subsystem or pathway that their identifiers have in BiGG, VMH, KEGG or MetaCyc, so a group may be only a fragment of its pathway.

reaction | equation | compartment | EC | gene rule | PMID
R07864_c: LOX3 (Lipoxygenase 3); iron ion binding / lipoxygenase/ metal ion binding / oxidoreductase, acting on single donors with incorporation of molecular oxygen, incorporation of two atoms of oxygen | (9Z,12Z,15Z)-Octadecatrienoic acid + Oxygen_c => 9(S)-HPOT | cytosol | - | LOX3 [AT1G17420] or LOX1 [AT1G55020] or LOX6 [AT1G67560] or LOX4 [AT1G72520] or LOX5 [AT3G22400] or LOX2 [AT3G45140] | -
R07865_c: AOS (ALLENE OXIDE SYNTHASE); hydro-lyase/ oxygen binding | 9(S)-HPOT => 9,10-EOT + H2O_c | cytosol | - | AOS [AT5G42650] | -
R07889_c: MFP2 (MULTIFUNCTIONAL PROTEIN); enoyl-CoA hydratase | H2O_c + trans-2-Enoyl-OPC8-CoA => 3-Hydroxy-OPC8-CoA | cytosol | - | MFP2 [AT3G06860] or AIM1 [AT4G29010] | -
R07890_c: MFP2 (MULTIFUNCTIONAL PROTEIN); enoyl-CoA hydratase | 3-Hydroxy-OPC8-CoA + NAD+ => 3-Oxo-OPC8-CoA + H+_c + NADH | cytosol | - | MFP2 [AT3G06860] or AIM1 [AT4G29010] | -
R07891_c: acetyl-CoA C-acyltransferase, putative / 3-ketoacyl-CoA thiolase, putative | 3-Oxo-OPC8-CoA + CoA_c => Acetyl-CoA + OPC6-CoA | cytosol | - | PKT4 [AT1G04710] or PKT3 [AT2G33150] or KAT5 [AT5G48880] | -
R07892_c: ACX3 (ACYL-COA OXIDASE 3); acyl-CoA oxidase | FAD + OPC6-CoA => FADH2 + trans-2-Enoyl-OPC6-CoA | cytosol | - | ACX3 [AT1G06290] or ACX6 [AT1G06310] or ACX5 [AT2G35690] or ACX4 [AT3G51840] or ACX1 [AT4G16760] or ACX2 [AT5G65110] | -
R07893_c: MFP2 (MULTIFUNCTIONAL PROTEIN); enoyl-CoA hydratase | H2O_c + trans-2-Enoyl-OPC6-CoA => 3-Hydroxy-OPC6-CoA | cytosol | - | MFP2 [AT3G06860] or AIM1 [AT4G29010] | -
R07894_c: MFP2 (MULTIFUNCTIONAL PROTEIN); enoyl-CoA hydratase | 3-Hydroxy-OPC6-CoA + NAD+ => 3-Oxo-OPC6-CoA + H+_c + NADH | cytosol | - | MFP2 [AT3G06860] or AIM1 [AT4G29010] | -
R07895_c: acetyl-CoA C-acyltransferase, putative / 3-ketoacyl-CoA thiolase, putative | 3-Oxo-OPC6-CoA + CoA_c => Acetyl-CoA + OPC4-CoA | cytosol | - | PKT4 [AT1G04710] or PKT3 [AT2G33150] or KAT5 [AT5G48880] | -
R07896_c: ACX3 (ACYL-COA OXIDASE 3); acyl-CoA oxidase | FAD + OPC4-CoA => FADH2 + trans-2-Enoyl-OPC4-CoA | cytosol | - | ACX3 [AT1G06290] or ACX6 [AT1G06310] or ACX5 [AT2G35690] or ACX4 [AT3G51840] or ACX1 [AT4G16760] or ACX2 [AT5G65110] | -
R07897_c: MFP2 (MULTIFUNCTIONAL PROTEIN); enoyl-CoA hydratase | H2O_c + trans-2-Enoyl-OPC4-CoA => 3-Hydroxy-OPC4-CoA | cytosol | - | MFP2 [AT3G06860] or AIM1 [AT4G29010] | -
R07898_c: MFP2 (MULTIFUNCTIONAL PROTEIN); enoyl-CoA hydratase | 3-Hydroxy-OPC4-CoA + NAD+ => 3-Oxo-OPC4-CoA + H+_c + NADH | cytosol | - | MFP2 [AT3G06860] or AIM1 [AT4G29010] | -
R07899_c: acetyl-CoA C-acyltransferase, putative / 3-ketoacyl-CoA thiolase, putative | 3-Oxo-OPC4-CoA + CoA_c => (+)-7-Isojasmonic acid CoA + Acetyl-CoA | cytosol | - | PKT4 [AT1G04710] or PKT3 [AT2G33150] or KAT5 [AT5G48880] | -
R07868_c: HPL1 (HYDROPEROXIDE LYASE 1); heme binding / iron ion binding / monooxygenase | 9(S)-HPOT => 3,6-Nonadienal + 9-Oxononanoic acid | cytosol | - | HPL1 [AT4G15440] | -
R07869_c: LOX3 (Lipoxygenase 3); iron ion binding / lipoxygenase/ metal ion binding / oxidoreductase, acting on single donors with incorporation of molecular oxygen, incorporation of two atoms of oxygen | (9Z,12Z,15Z)-Octadecatrienoic acid + Oxygen_c => 13(S)-HPOT | cytosol | - | LOX3 [AT1G17420] or LOX1 [AT1G55020] or LOX6 [AT1G67560] or LOX4 [AT1G72520] or LOX5 [AT3G22400] or LOX2 [AT3G45140] | -
R07863_c: AOS (ALLENE OXIDE SYNTHASE); hydro-lyase/ oxygen binding | 13(S)-HPOT => (9Z,15Z)-(13S)-12,13-Epoxyoctadeca-9,11,15-trienoic acid + H2O_c | cytosol | - | AOS [AT5G42650] | -
R07870_c: HPL1 (HYDROPEROXIDE LYASE 1); heme binding / iron ion binding / monooxygenase | 13(S)-HPOT => 12-Oxo-9(Z)-dodecenoic acid + 3-Hexenal | cytosol | - | HPL1 [AT4G15440] | -
R07887_c: OPCL1 (OPC-8:0 COA LIGASE1); 4-coumarate-CoA ligase | 8-[(1R,2R)-3-Oxo-2-{(Z)-pent-2-enyl}cyclopentyl]octanoate [40 1R 44 2R 41  45 3 45 Oxo 45 2 45{40 Z 41  45 pent 45 2 45 enyl 125 cyclopentyl 93 octanoate[c] + ATP_c [cytosol] + CoA_c [cytosol] => AMP_c [cytosol] + OPC8-CoA [cytosol] + Pyrophosphate_c [cytosol] | several | - | OPCL1 [AT1G20510] | -
R07888_c: ACX3 (ACYL-COA OXIDASE 3); acyl-CoA oxidase | FAD + OPC8-CoA => FADH2 + trans-2-Enoyl-OPC8-CoA | cytosol | - | ACX3 [AT1G06290] or ACX6 [AT1G06310] or ACX5 [AT2G35690] or ACX4 [AT3G51840] or ACX1 [AT4G16760] or ACX2 [AT5G65110] | -

Genes: AOS, LOX3, LOX1, LOX6, LOX4, LOX5, LOX2, HPL1, OPCL1, ACX3, ACX6, ACX5, ACX4, ACX1, ACX2, MFP2, AIM1, PKT4, PKT3, KAT5